SRR9206317.asm1 (Gibbons-Lab/2021_microbiome_course_data): Exchange and demand reactions
Organism: an organism or community that the file does not name
197 reactions.

Boundary reactions, cytosol, leaves the system: 2-Octaprenyl-6-hydroxyphenol; 4-Hydroxy-benzyl alcohol.

Boundary reactions, extracellular space, both ways: (S)-Propane-1,2-diol; 1,4-alpha-D-glucan; N 2 methyl 3 5 dinitrophenyl 4 methyl 3 5 dinitroaniline; 2 methylpropanoic acid; D-Glycerate 2-phosphate; N N bis 3 5 dinitrotolyl amine; 3 AMP; 3 CMP; Guanosine 3 phosphate; 3 methylbutanoic acid; 3-Phospho-D-glycerate; 3 UMP; 4-Aminobutanoate; 4-Aminobenzoate; Trans 4 Hydroxy L proline; L-alanine-D-glutamate-meso-2,6-diaminoheptanedioate; L-alanine-L-glutamate; Alpha L Arabinan; 3 Hydroxypentanoic acid; D-Arabitol; Acetaldehyde; N-Acetyl-D-glucosamine; N-Acetyl-L-glutamate; N-Acetyl-D-mannosamine; N-Acetylmuramate; R Acetoin; 2-Oxoglutarate; D-Alanine; L-Alanine; Alginate 5 units of D mannuronate completelly acetylated; Allantoin; N-Acetyl-D-glucosamine(anhydrous)N-Acetylmuramic acid; L-Arabinose; Alpha-L-Arabinan (3 subunits); Arbutin 6-phosphate; Arbutin; L-Arginine; L-Asparagine; L-Aspartate; Benzoate; Calcium; L-Carnosine; Cellobiose; Choline; Citrate; Chloride; CO2; Co2+; Copper; L-Cysteine; Deoxyadenosine; Decanoate (n-C10:0); Deoxycytidine; Deoxyguanosine; Dihydroxyacetone; Diacetyl; Deoxyinosine; Deoxyuridine; Enterochelin; Ethanolamine; D-Fructose 6-phosphate; Formaldehyde; Fe2+; Iron (Fe3+); Fe(III)dicitrate; Ferrypyoverdine P putida KT2440 specific; Fe-enterobactin; Folate; Formate; D-Fructose; Sn-Glycero-3-phosphocholine; Glycerophosphoglycerol; Glycerophosphoserine; D-Glucose 6-phosphate; Beta D-Galactose; D-Galactose; Galactitol; D-Galacturonate; D-Glucosamine 6-phosphate; D-Glucosamine; Glycolaldehyde; D-Glucose; D-Glucuronate; L-Glutamine; L-Glutamate; Beta-1,3/1,4-glucan (Barley, n=4, Glc beta1->3,4 Glc); Beta-1,3/1,4-glucan (Barley, n=6, Glc beta1->3,4 Glc); Glycine; D-Glyceraldehyde; Glycine betaine; Glycerol 3-phosphate; Glycerol; Reduced glutathione; Guanine; Hydrogen peroxide; H2O; Hydrogen sulfide; H+; L-Histidine; Hexanoate (n-C6:0); Isobutanol; L-Isoleucine; Indole; Myo-Inositol; Inosine; Iron bound extracellular staphyloferrin A; Iron bound extracellular staphyloferrin B; Potassium; L-Lactate; Lactose; L-Leucine; Laminaribiose; L-Lysine; L-Lyxose; M-Xylene; L-Malate; Maltose; D-Mannose 6-phosphate; D-Mannose; Mannotriose (beta-1,4); Melibiose; Methanol; D-Methionine; L-Methionine; L Methionine S oxide; Magnesium; Manganese; D-Mannitol; Molybdate; Methanesulfonate; Nitrous oxide; Nicotinate; Nicotinamide; Ammonium; Nitrite; Nitrate; Nitric oxide; O2; Octadecenoate (n-C18:1); Octanoate (n-C8:0); Oxalate; P-methyltoluene; Phenylacetaldehyde; Phenylethyl alcohol; Phenethylamine; Phosphoenolpyruvate; L-Phenylalanine; Protoheme; Phosphate; Propanoyl phosphate.

Boundary reactions, extracellular space, both ways: Phosphonate; L-Proline; L-Prolinylglycine; O-Phospho-L-serine; Pentanoate; Putrescine; Pyoverdine P putida specific; Raffinose; L-Rhamnose; Salmochelin-S4; Salmochelin-S4-Fe-III; D-Sorbitol; D-Serine; L-Serine; Sulfite; Sulfate; Spermidine; Staphyloferrin A; Staphyloferrin B; Sucrose; D-tartrate; Tetrathionate; Thiamin; L-Threonine; L-Threonine O-3-phosphate; Thymine; Thymidine; 2 4 6 Trinitrotoluene; Toluene; Trehalose; L-Tryptophan; Thiosulfate; L-Tyrosine; Undecaprenyl diphosphate; Undecaprenyl phosphate; UDPglucose; Uracil; Urea; L-Valine; Xanthosine; Xylotriose; D-Xylose; Xylan (4 backbone units, 1 glcur side chain); Xylobiose; Zinc.